A KEGG organism pathway
Organism: Leptolyngbya boryana (Prokaryotes > Bacteria > Cyanobacteriota > Leptolyngbya)
Genes are placed on KEGG's reference pathway by orthology. The organism may not use every step.

Reaction sequence 1
Step 1: Pyruvate => (S)-2-Acetolactate. (S)-2-Acetolactate + CO2 <=> 2 Pyruvate (R00226, EC 2.2.1.6). Catalysed by acetolactate synthase I/II/III large subunit: LBWT_32260, LBWT_33910; acetolactate synthase I/III small subunit: LBWT_50980.
Step 2: (S)-2-Acetolactate <=> 3-Hydroxy-3-methyl-2-oxobutanoic acid (R05071, EC 1.1.1.86). Catalysed by ketol-acid reductoisomerase: LBWT_24650.
Step 3: 3-Hydroxy-3-methyl-2-oxobutanoic acid => (R)-2,3-Dihydroxy-3-methylbutanoate. (R)-2,3-Dihydroxy-3-methylbutanoate + NADP+ <=> 3-Hydroxy-3-methyl-2-oxobutanoic acid + NADPH + H+ (R04440, EC 1.1.1.86). Catalysed by ketol-acid reductoisomerase: LBWT_24650.
* Alternative to steps 2-3: (S)-2-Acetolactate => (R)-2,3-Dihydroxy-3-methylbutanoate. (R)-2,3-Dihydroxy-3-methylbutanoate + NADP+ <=> (S)-2-Acetolactate + NADPH + H+ (R04439, EC 1.1.1.86). Catalysed by ketol-acid reductoisomerase: LBWT_24650.
Step 4: (R)-2,3-Dihydroxy-3-methylbutanoate => 3-Methyl-2-oxobutanoic acid. (R)-2,3-Dihydroxy-3-methylbutanoate <=> 3-Methyl-2-oxobutanoic acid + H2O (R04441, EC 4.2.1.9). Catalysed by dihydroxy-acid dehydratase: LBWT_27220, LBWT_53280.
Step 5: 3-Methyl-2-oxobutanoic acid <=> L-Valine. L-Valine + 2-Oxoglutarate <=> 3-Methyl-2-oxobutanoic acid + L-Glutamate (R01214, EC 2.6.1.42). Catalysed by branched-chain amino acid aminotransferase: LBWT_30320, LBWT_35370.
Step 6: New starting compound: 2-Oxobutanoate => (S)-2-Aceto-2-hydroxybutanoate. Pyruvate + 2-Oxobutanoate <=> (S)-2-Aceto-2-hydroxybutanoate + CO2 (R08648, EC 2.2.1.6). Catalysed by acetolactate synthase I/II/III large subunit: LBWT_32260, LBWT_33910; acetolactate synthase I/III small subunit: LBWT_50980.
Step 7: (S)-2-Aceto-2-hydroxybutanoate <=> (R)-3-Hydroxy-3-methyl-2-oxopentanoate (R05069, EC 1.1.1.86). Catalysed by ketol-acid reductoisomerase: LBWT_24650.
Step 8: (R)-3-Hydroxy-3-methyl-2-oxopentanoate => (R)-2,3-Dihydroxy-3-methylpentanoate. (R)-2,3-Dihydroxy-3-methylpentanoate + NADP+ <=> (R)-3-Hydroxy-3-methyl-2-oxopentanoate + NADPH + H+ (R05068, EC 1.1.1.86). Catalysed by ketol-acid reductoisomerase: LBWT_24650.
Step 9: (R)-2,3-Dihydroxy-3-methylpentanoate => (S)-3-Methyl-2-oxopentanoic acid. (R)-2,3-Dihydroxy-3-methylpentanoate <=> (S)-3-Methyl-2-oxopentanoic acid + H2O (R05070, EC 4.2.1.9). Catalysed by dihydroxy-acid dehydratase: LBWT_27220, LBWT_53280.
Step 10: (S)-3-Methyl-2-oxopentanoic acid <=> L-Isoleucine. L-Isoleucine + 2-Oxoglutarate <=> (S)-3-Methyl-2-oxopentanoic acid + L-Glutamate (R02199, EC 2.6.1.42). Catalysed by branched-chain amino acid aminotransferase: LBWT_30320, LBWT_35370.

Reaction sequence 2
Step 1: L-Aspartate => 4-Phospho-L-aspartate. ATP + L-Aspartate <=> ADP + 4-Phospho-L-aspartate (R00480, EC 2.7.2.4). Catalysed by aspartate kinase: LBWT_51500.
Step 2: 4-Phospho-L-aspartate => L-Aspartate 4-semialdehyde. L-Aspartate 4-semialdehyde + Orthophosphate + NADP+ <=> 4-Phospho-L-aspartate + NADPH + H+ (R02291, EC 1.2.1.11). Catalysed by aspartate-semialdehyde dehydrogenase: LBWT_33120.
Step 3: L-Aspartate 4-semialdehyde => (2S,4S)-4-Hydroxy-2,3,4,5-tetrahydrodipicolinate. L-Aspartate 4-semialdehyde + Pyruvate <=> (2S,4S)-4-Hydroxy-2,3,4,5-tetrahydrodipicolinate + H2O (R10147, EC 4.3.3.7). Catalysed by 4-hydroxy-tetrahydrodipicolinate synthase: LBWT_33110.
Step 4: (2S,4S)-4-Hydroxy-2,3,4,5-tetrahydrodipicolinate => 2,3,4,5-Tetrahydrodipicolinate. 2,3,4,5-Tetrahydrodipicolinate + NAD+ + H2O <=> (2S,4S)-4-Hydroxy-2,3,4,5-tetrahydrodipicolinate + NADH + H+ (R04198, EC 1.17.1.8). Catalysed by 4-hydroxy-tetrahydrodipicolinate reductase: LBWT_1580. Alternatively: 2,3,4,5-Tetrahydrodipicolinate + NADP+ + H2O <=> (2S,4S)-4-Hydroxy-2,3,4,5-tetrahydrodipicolinate + NADPH + H+ (R04199, EC 1.17.1.8). Catalysed by 4-hydroxy-tetrahydrodipicolinate reductase: LBWT_1580.
Step 5: 2,3,4,5-Tetrahydrodipicolinate => LL-2,6-Diaminoheptanedioate. LL-2,6-Diaminoheptanedioate + 2-Oxoglutarate <=> 2,3,4,5-Tetrahydrodipicolinate + L-Glutamate + H2O (R07613, EC 2.6.1.83). Catalysed by LL-diaminopimelate aminotransferase: LBWT_43030, LBWT_4310.
Step 6: LL-2,6-Diaminoheptanedioate <=> meso-2,6-Diaminoheptanedioate (R02735, EC 5.1.1.7). Catalysed by diaminopimelate epimerase: LBWT_32670.
Step 7: meso-2,6-Diaminoheptanedioate => L-Lysine. meso-2,6-Diaminoheptanedioate <=> L-Lysine + CO2 (R00451, EC 4.1.1.20). Catalysed by diaminopimelate decarboxylase: LBWT_13370, LBWT_22380.

Reaction sequence 3
Step 1: Glycerone phosphate <=> D-Glyceraldehyde 3-phosphate. D-Glyceraldehyde 3-phosphate <=> Glycerone phosphate (R01015, EC 5.3.1.1). Catalysed by triosephosphate isomerase (TIM): LBWT_7540.
Step 2: D-Glyceraldehyde 3-phosphate <=> 3-Phospho-D-glyceroyl phosphate. D-Glyceraldehyde 3-phosphate + Orthophosphate + NAD+ <=> 3-Phospho-D-glyceroyl phosphate + NADH + H+ (R01061, EC 1.2.1.12, 1.2.1.59). Catalysed by glyceraldehyde 3-phosphate dehydrogenase (phosphorylating): LBWT_15780; glyceraldehyde-3-phosphate dehydrogenase (NAD(P)+) (phosphorylating): LBWT_1060. Alternatively: D-Glyceraldehyde 3-phosphate + Orthophosphate + NADP+ <=> 3-Phospho-D-glyceroyl phosphate + NADPH + H+ (R01063, EC 1.2.1.59). Catalysed by glyceraldehyde-3-phosphate dehydrogenase (NAD(P)+) (phosphorylating): LBWT_1060.
Step 3: 3-Phospho-D-glyceroyl phosphate <=> 3-Phospho-D-glycerate. ATP + 3-Phospho-D-glycerate <=> ADP + 3-Phospho-D-glyceroyl phosphate (R01512, EC 2.7.2.3). Catalysed by phosphoglycerate kinase: LBWT_20140.
Step 4: 3-Phospho-D-glycerate <=> 2-Phospho-D-glycerate. 2-Phospho-D-glycerate <=> 3-Phospho-D-glycerate (R01518, EC 5.4.2.12). Catalysed by 2,3-bisphosphoglycerate-independent phosphoglycerate mutase: LBWT_17470.
Step 5: 2-Phospho-D-glycerate <=> Phosphoenolpyruvate. 2-Phospho-D-glycerate <=> Phosphoenolpyruvate + H2O (R00658, EC 4.2.1.11). Catalysed by enolase 1/2/3: LBWT_43210.
Step 6: Phosphoenolpyruvate => Pyruvate. ATP + Pyruvate <=> ADP + Phosphoenolpyruvate (R00200, EC 2.7.1.40). Catalysed by pyruvate kinase: LBWT_780.

Reaction sequence 4
Step 1: Chorismate => Anthranilate. Chorismate + Ammonia <=> Anthranilate + Pyruvate + H2O (R00985, EC 4.1.3.27). Catalysed by anthranilate synthase component I: LBWT_32790; anthranilate synthase component II: LBWT_25090. Alternatively: Chorismate + L-Glutamine <=> Anthranilate + Pyruvate + L-Glutamate (R00986, EC 4.1.3.27). Catalysed by anthranilate synthase component I: LBWT_32790; anthranilate synthase component II: LBWT_25090.
Step 2: Anthranilate => N-(5-Phospho-D-ribosyl)anthranilate. N-(5-Phospho-D-ribosyl)anthranilate + Diphosphate <=> Anthranilate + 5-Phospho-alpha-D-ribose 1-diphosphate (R01073, EC 2.4.2.18). Catalysed by anthranilate phosphoribosyltransferase: LBWT_36740.
Step 3: N-(5-Phospho-D-ribosyl)anthranilate <=> 1-(2-Carboxyphenylamino)-1-deoxy-D-ribulose 5-phosphate (R03509, EC 5.3.1.24). Catalysed by phosphoribosylanthranilate isomerase: LBWT_14330.
Step 4: 1-(2-Carboxyphenylamino)-1-deoxy-D-ribulose 5-phosphate => Indoleglycerol phosphate. 1-(2-Carboxyphenylamino)-1-deoxy-D-ribulose 5-phosphate <=> Indoleglycerol phosphate + CO2 + H2O (R03508, EC 4.1.1.48). Catalysed by indole-3-glycerol phosphate synthase: LBWT_30100.
Step 5: Indoleglycerol phosphate => L-Tryptophan. L-Serine + Indoleglycerol phosphate <=> L-Tryptophan + D-Glyceraldehyde 3-phosphate + H2O (R02722, EC 4.2.1.20). Catalysed by tryptophan synthase alpha chain: LBWT_20950; tryptophan synthase beta chain: LBWT_42970.

Reaction sequence 5
Step 1: L-Aspartate => 4-Phospho-L-aspartate. Reaction R00480 (LBWT_51500), as in step 1 of reaction sequence 2.
Step 2: 4-Phospho-L-aspartate => L-Aspartate 4-semialdehyde. Reaction R02291 (LBWT_33120), as in step 2 of reaction sequence 2.
Step 3: L-Aspartate 4-semialdehyde => L-Homoserine. L-Homoserine + NAD+ <=> L-Aspartate 4-semialdehyde + NADH + H+ (R01773, EC 1.1.1.3). Catalysed by homoserine dehydrogenase: LBWT_9630. Alternatively: L-Homoserine + NADP+ <=> L-Aspartate 4-semialdehyde + NADPH + H+ (R01775, EC 1.1.1.3). Catalysed by homoserine dehydrogenase: LBWT_9630.
Step 4: L-Homoserine => O-Phospho-L-homoserine. ATP + L-Homoserine <=> ADP + O-Phospho-L-homoserine (R01771, EC 2.7.1.39). Catalysed by homoserine kinase: LBWT_6620.
Step 5: O-Phospho-L-homoserine => L-Threonine. O-Phospho-L-homoserine + H2O <=> L-Threonine + Orthophosphate (R01466, EC 4.2.3.1). Catalysed by threonine synthase: LBWT_36170, LBWT_57540.

Reaction sequence 6
Step 1: L-Glutamate => N-Acetyl-L-glutamate. Acetyl-CoA + L-Glutamate <=> CoA + N-Acetyl-L-glutamate (R00259, EC 2.3.1.1). Catalysed by glutamate N-acetyltransferase / amino-acid N-acetyltransferase: LBWT_34970.
Step 2: N-Acetyl-L-glutamate => N-Acetyl-L-glutamate 5-phosphate. ATP + N-Acetyl-L-glutamate <=> ADP + N-Acetyl-L-glutamate 5-phosphate (R02649, EC 2.7.2.8). Catalysed by acetylglutamate kinase: LBWT_42050.
Step 3: N-Acetyl-L-glutamate 5-phosphate => N-Acetyl-L-glutamate 5-semialdehyde. N-Acetyl-L-glutamate 5-semialdehyde + Orthophosphate + NADP+ <=> N-Acetyl-L-glutamate 5-phosphate + NADPH + H+ (R03443, EC 1.2.1.38). Catalysed by N-acetyl-gamma-glutamyl-phosphate reductase: LBWT_23930.
Step 4: N-Acetyl-L-glutamate 5-semialdehyde => N-Acetylornithine. N-Acetylornithine + 2-Oxoglutarate <=> N-Acetyl-L-glutamate 5-semialdehyde + L-Glutamate (R02283, EC 2.6.1.11). Catalysed by acetylornithine/N-succinyldiaminopimelate aminotransferase: LBWT_47460.
Step 5: N-Acetylornithine => L-Ornithine. N-Acetylornithine + L-Glutamate <=> L-Ornithine + N-Acetyl-L-glutamate (R02282, EC 2.3.1.35). Catalysed by glutamate N-acetyltransferase / amino-acid N-acetyltransferase: LBWT_34970.

Reaction sequence 7
Step 1: D-Fructose 6-phosphate + D-Glyceraldehyde 3-phosphate <=> D-Erythrose 4-phosphate + D-Xylulose 5-phosphate (R01067, EC 2.2.1.1). Catalysed by transketolase: LBWT_44940.
Step 2: D-Erythrose 4-phosphate + D-Fructose 6-phosphate <=> Sedoheptulose 7-phosphate + D-Glyceraldehyde 3-phosphate. Sedoheptulose 7-phosphate + D-Glyceraldehyde 3-phosphate <=> D-Erythrose 4-phosphate + D-Fructose 6-phosphate (R08575, EC 2.2.1.2). Catalysed by transaldolase: LBWT_40200; transaldolase / glucose-6-phosphate isomerase: LBWT_56220.
Step 3: Sedoheptulose 7-phosphate + D-Glyceraldehyde 3-phosphate <=> D-Ribose 5-phosphate + D-Xylulose 5-phosphate (R01641, EC 2.2.1.1). Catalysed by transketolase: LBWT_44940.
Step 4: D-Xylulose 5-phosphate <=> D-Ribulose 5-phosphate. D-Ribulose 5-phosphate <=> D-Xylulose 5-phosphate (R01529, EC 5.1.3.1). Catalysed by ribulose-phosphate 3-epimerase: LBWT_9760.
Step 5: D-Ribulose 5-phosphate <=> D-Ribose 5-phosphate. D-Ribose 5-phosphate <=> D-Ribulose 5-phosphate (R01056, EC 5.3.1.6). Catalysed by ribose 5-phosphate isomerase A: LBWT_27740.

Reaction sequence 8
Step 1: Oxaloacetate + Acetyl-CoA => Citrate. Citrate + CoA <=> Acetyl-CoA + H2O + Oxaloacetate (R00351, EC 2.3.3.1, 2.3.3.5). Catalysed by citrate synthase: LBWT_46290.
Step 2: Citrate => Isocitrate. Citrate <=> cis-Aconitate + H2O (R01325, EC 4.2.1.3). Catalysed by aconitate hydratase 2 / 2-methylisocitrate dehydratase: LBWT_15380. Then: Isocitrate <=> cis-Aconitate + H2O (R01900, EC 4.2.1.3). Catalysed by aconitate hydratase 2 / 2-methylisocitrate dehydratase: LBWT_15380. Alternatively: Citrate <=> Isocitrate (R01324, EC 4.2.1.3). Catalysed by aconitate hydratase 2 / 2-methylisocitrate dehydratase: LBWT_15380.
Step 3: Isocitrate => 2-Oxoglutarate. Isocitrate + NADP+ <=> Oxalosuccinate + NADPH + H+ (R01899, EC 1.1.1.42). Catalysed by isocitrate dehydrogenase: LBWT_46780. Then: Oxalosuccinate <=> 2-Oxoglutarate + CO2 (R00268, EC 1.1.1.42). Catalysed by isocitrate dehydrogenase: LBWT_46780. Alternatively: Isocitrate + NADP+ <=> 2-Oxoglutarate + CO2 + NADPH + H+ (R00267, EC 1.1.1.42). Catalysed by isocitrate dehydrogenase: LBWT_46780.

Reaction sequence 9
Step 1: L-Glutamate => L-Glutamyl 5-phosphate. ATP + L-Glutamate <=> ADP + L-Glutamyl 5-phosphate (R00239, EC 2.7.2.11). Catalysed by glutamate 5-kinase: LBWT_29430.
Step 2: L-Glutamyl 5-phosphate => L-Glutamate 5-semialdehyde. L-Glutamate 5-semialdehyde + Orthophosphate + NADP+ <=> L-Glutamyl 5-phosphate + NADPH + H+ (R03313, EC 1.2.1.41). Catalysed by glutamate-5-semialdehyde dehydrogenase: LBWT_39930, LBWT_7570.
Step 3: L-Glutamate 5-semialdehyde => (S)-1-Pyrroline-5-carboxylate. L-Glutamate 5-semialdehyde <=> (S)-1-Pyrroline-5-carboxylate + H2O (R03314). Non-enzymatic.
Step 4: (S)-1-Pyrroline-5-carboxylate => L-Proline. L-Proline + NADP+ <=> (S)-1-Pyrroline-5-carboxylate + NADPH + H+ (R01251, EC 1.5.1.2). Catalysed by pyrroline-5-carboxylate reductase: LBWT_9020.

Reaction sequence 10
Step 1: Carbamoyl phosphate + L-Ornithine => L-Citrulline. Carbamoyl phosphate + L-Ornithine <=> Orthophosphate + L-Citrulline (R01398, EC 2.1.3.3). Catalysed by ornithine carbamoyltransferase: LBWT_16290.
Step 2: L-Citrulline + L-Aspartate => N-(L-Arginino)succinate. ATP + L-Citrulline + L-Aspartate <=> AMP + Diphosphate + N-(L-Arginino)succinate (R01954, EC 6.3.4.5). Catalysed by argininosuccinate synthase: LBWT_6870.
Step 3: N-(L-Arginino)succinate => L-Arginine + Fumarate. N-(L-Arginino)succinate <=> Fumarate + L-Arginine (R01086, EC 4.3.2.1). Catalysed by argininosuccinate lyase: LBWT_52500.

Reaction sequence 11
Step 1: L-Serine => O-Acetyl-L-serine. L-Serine + Acetyl-CoA <=> O-Acetyl-L-serine + CoA (R00586, EC 2.3.1.30). Catalysed by serine O-acetyltransferase: LBWT_23220, LBWT_26530, LBWT_53060.
Step 2: O-Acetyl-L-serine + Hydrogen sulfide => L-Cysteine. O-Acetyl-L-serine + Hydrogen sulfide <=> L-Cysteine + Acetate (R00897, EC 2.5.1.47). Catalysed by cysteine synthase: LBWT_13970, LBWT_25880, LBWT_40280, LBWT_6090.

Reaction sequence 12 (genes listed for only part of it)
Step 1: 5-Phospho-alpha-D-ribose 1-diphosphate => 1-(5-Phospho-D-ribosyl)-ATP. 1-(5-Phospho-D-ribosyl)-ATP + Diphosphate <=> ATP + 5-Phospho-alpha-D-ribose 1-diphosphate (R01071, EC 2.4.2.17). Catalysed by ATP phosphoribosyltransferase: LBWT_32070; ATP phosphoribosyltransferase regulatory subunit: LBWT_4060.
Step 2: 1-(5-Phospho-D-ribosyl)-ATP => Phosphoribosyl-AMP. 1-(5-Phospho-D-ribosyl)-ATP + H2O <=> Phosphoribosyl-AMP + Diphosphate (R04035, EC 3.6.1.31). Catalysed by phosphoribosyl-AMP cyclohydrolase / phosphoribosyl-ATP pyrophosphohydrolase: LBWT_460.
Step 3: Phosphoribosyl-AMP => 5-(5-Phospho-D-ribosylaminoformimino)-1-(5-phosphoribosyl)-imidazole-4-carboxamide. Phosphoribosyl-AMP + H2O <=> 5-(5-Phospho-D-ribosylaminoformimino)-1-(5-phosphoribosyl)-imidazole-4-carboxamide (R04037, EC 3.5.4.19). Catalysed by phosphoribosyl-AMP cyclohydrolase: LBWT_14620; phosphoribosyl-AMP cyclohydrolase / phosphoribosyl-ATP pyrophosphohydrolase: LBWT_460.
Step 4: 5-(5-Phospho-D-ribosylaminoformimino)-1-(5-phosphoribosyl)-imidazole-4-carboxamide <=> N-(5'-Phospho-D-1'-ribulosylformimino)-5-amino-1-(5''-phospho-D-ribosyl)-4-imidazolecarboxamide (R04640, EC 5.3.1.16). Catalysed by phosphoribosylformimino-5-aminoimidazole carboxamide ribotide isomerase: LBWT_34500.
Step 5: N-(5'-Phospho-D-1'-ribulosylformimino)-5-amino-1-(5''-phospho-D-ribosyl)-4-imidazolecarboxamide => D-erythro-1-(Imidazol-4-yl)glycerol 3-phosphate. N-(5'-Phospho-D-1'-ribulosylformimino)-5-amino-1-(5''-phospho-D-ribosyl)-4-imidazolecarboxamide + L-Glutamine <=> D-erythro-1-(Imidazol-4-yl)glycerol 3-phosphate + 1-(5'-Phosphoribosyl)-5-amino-4-imidazolecarboxamide + L-Glutamate (R04558, EC 4.3.2.10). Catalysed by imidazole glycerol-phosphate synthase subunit HisF: LBWT_36550; imidazole glycerol-phosphate synthase subunit HisH: LBWT_35280.
Step 6: D-erythro-1-(Imidazol-4-yl)glycerol 3-phosphate => 3-(Imidazol-4-yl)-2-oxopropyl phosphate. D-erythro-1-(Imidazol-4-yl)glycerol 3-phosphate <=> 3-(Imidazol-4-yl)-2-oxopropyl phosphate + H2O (R03457, EC 4.2.1.19). Catalysed by imidazoleglycerol-phosphate dehydratase: LBWT_26040.
Step 7: 3-(Imidazol-4-yl)-2-oxopropyl phosphate => L-Histidinol phosphate. L-Histidinol phosphate + 2-Oxoglutarate <=> 3-(Imidazol-4-yl)-2-oxopropyl phosphate + L-Glutamate (R03243, EC 2.6.1.9). Catalysed by histidinol-phosphate aminotransferase: LBWT_44470, LBWT_47880.
Step 8: L-Histidinol phosphate => L-Histidinol. Reaction R03013. No gene is listed for this step.
Step 9: L-Histidinol => L-Histidinal. L-Histidinol + NAD+ <=> L-Histidinal + NADH + H+ (R03012, EC 1.1.1.23). Catalysed by histidinol dehydrogenase: LBWT_330.
Step 10: L-Histidinal => L-Histidine. L-Histidinal + H2O + NAD+ <=> L-Histidine + NADH + H+ (R01163, EC 1.1.1.23). Catalysed by histidinol dehydrogenase: LBWT_330.

Reaction sequence 13 (genes listed for only part of it)
Step 1: L-Aspartate => 4-Phospho-L-aspartate. Reaction R00480 (LBWT_51500), as in step 1 of reaction sequence 2.
Step 2: 4-Phospho-L-aspartate => L-Aspartate 4-semialdehyde. Reaction R02291 (LBWT_33120), as in step 2 of reaction sequence 2.
Step 3: L-Aspartate 4-semialdehyde => L-Homoserine. Reaction R01773 (LBWT_9630), as in step 3 of reaction sequence 5. Alternatively: Reaction R01775 (LBWT_9630), as in step 3 of reaction sequence 5.
Step 4: L-Homoserine => O-Succinyl-L-homoserine. Succinyl-CoA + L-Homoserine <=> CoA + O-Succinyl-L-homoserine (R01777, EC 2.3.1.46). Catalysed by homoserine O-acetyltransferase/O-succinyltransferase: LBWT_6150, LBWT_8900.
Step 5: O-Succinyl-L-homoserine => L-Cystathionine. Reaction R03260. No gene is listed for this step.
Step 6: From the product of step 3: L-Homoserine => O-Phospho-L-homoserine. Reaction R01771 (LBWT_6620), as in step 4 of reaction sequence 5.
Step 7: O-Phospho-L-homoserine => L-Cystathionine. Reaction R13363. No gene is listed for this step.
Step 8: L-Cystathionine => L-Homocysteine. Reaction R01286. No gene is listed for this step.
Step 9: L-Homocysteine => L-Methionine. 5-Methyltetrahydrofolate + L-Homocysteine <=> Tetrahydrofolate + L-Methionine (R00946, EC 2.1.1.13). Catalysed by 5-methyltetrahydrofolate--homocysteine methyltransferase: LBWT_2430.

Reaction sequence 14 (genes listed for only part of it)
Step 1: Phosphoenolpyruvate + D-Erythrose 4-phosphate => 2-Dehydro-3-deoxy-D-arabino-heptonate 7-phosphate. Phosphoenolpyruvate + D-Erythrose 4-phosphate + H2O <=> 2-Dehydro-3-deoxy-D-arabino-heptonate 7-phosphate + Orthophosphate (R01826, EC 2.5.1.54). Catalysed by 3-deoxy-7-phosphoheptulonate synthase: LBWT_45560, LBWT_52350.
Step 2: 2-Dehydro-3-deoxy-D-arabino-heptonate 7-phosphate => 3-Dehydroquinate. 2-Dehydro-3-deoxy-D-arabino-heptonate 7-phosphate <=> 3-Dehydroquinate + Orthophosphate (R03083, EC 4.2.3.4). Catalysed by 3-dehydroquinate synthase: LBWT_3690.
Step 3: 3-Dehydroquinate => 3-Dehydroshikimate. 3-Dehydroquinate <=> 3-Dehydroshikimate + H2O (R03084, EC 4.2.1.10). Catalysed by 3-dehydroquinate dehydratase II: LBWT_32170.
Step 4: 3-Dehydroshikimate => Shikimate. Reaction R02413. No gene is listed for this step.
Step 5: Shikimate => Shikimate 3-phosphate. ATP + Shikimate <=> ADP + Shikimate 3-phosphate (R02412, EC 2.7.1.71). Catalysed by shikimate kinase: LBWT_8010.
Step 6: Shikimate 3-phosphate => 5-O-(1-Carboxyvinyl)-3-phosphoshikimate. Phosphoenolpyruvate + Shikimate 3-phosphate <=> Orthophosphate + 5-O-(1-Carboxyvinyl)-3-phosphoshikimate (R03460, EC 2.5.1.19). Catalysed by 3-phosphoshikimate 1-carboxyvinyltransferase: LBWT_8030.
Step 7: 5-O-(1-Carboxyvinyl)-3-phosphoshikimate => Chorismate. 5-O-(1-Carboxyvinyl)-3-phosphoshikimate <=> Chorismate + Orthophosphate (R01714, EC 4.2.3.5). Catalysed by chorismate synthase: LBWT_4210.

Reaction sequence 15
Step 1: Chorismate <=> Prephenate (R01715, EC 5.4.99.5). Catalysed by chorismate mutase: LBWT_32430.
Step 2: Prephenate => Phenylpyruvate. Prephenate <=> Phenylpyruvate + H2O + CO2 (R01373, EC 4.2.1.51). Catalysed by prephenate dehydratase: LBWT_32930.
Step 3: Phenylpyruvate => L-Phenylalanine. L-Phenylalanine + 2-Oxoglutarate <=> Phenylpyruvate + L-Glutamate (R00694, EC 2.6.1.1, 2.6.1.9). Catalysed by aspartate aminotransferase: LBWT_16850, LBWT_6970; histidinol-phosphate aminotransferase: LBWT_44470, LBWT_47880.

Reaction sequence 16 (genes listed for only part of it)
Step 1: Pyruvate => (R)-2-Methylmalate. Reaction R07399. No gene is listed for this step.
Step 2: (R)-2-Methylmalate => 2-Methylmaleate. (R)-2-Methylmalate <=> 2-Methylmaleate + H2O (R03896, EC 4.2.1.35). Catalysed by 3-isopropylmalate/(R)-2-methylmalate dehydratase large subunit: LBWT_42100; 3-isopropylmalate/(R)-2-methylmalate dehydratase small subunit: LBWT_48310.
Step 3: 2-Methylmaleate => D-erythro-3-Methylmalate. 2-Methylmaleate + H2O <=> D-erythro-3-Methylmalate (R03898, EC 4.2.1.35). Catalysed by 3-isopropylmalate/(R)-2-methylmalate dehydratase large subunit: LBWT_42100; 3-isopropylmalate/(R)-2-methylmalate dehydratase small subunit: LBWT_48310.
Step 4: D-erythro-3-Methylmalate => 2-Oxobutanoate. 2-Oxobutanoate + CO2 + NADH + H+ <=> D-erythro-3-Methylmalate + NAD+ (R00994, EC 1.1.1.85). Catalysed by 3-isopropylmalate dehydrogenase: LBWT_51060.

Reaction sequence 17 (genes listed for only part of it)
Step 1: D-Ribulose 5-phosphate + Formaldehyde <=> D-arabino-Hex-3-ulose 6-phosphate. Reaction R05338. No gene is listed for this step.
Step 2: D-arabino-Hex-3-ulose 6-phosphate <=> D-Fructose 6-phosphate. Reaction R05339. No gene is listed for this step.
Step 3: D-Fructose 6-phosphate <=> D-Fructose 1,6-bisphosphate. ATP + D-Fructose 6-phosphate <=> ADP + D-Fructose 1,6-bisphosphate (R00756, EC 2.7.1.11). Catalysed by ATP-dependent phosphofructokinase / diphosphate-dependent phosphofructokinase: LBWT_40000, LBWT_740.
Step 4: D-Fructose 1,6-bisphosphate <=> D-Glyceraldehyde 3-phosphate. D-Fructose 1,6-bisphosphate <=> Glycerone phosphate + D-Glyceraldehyde 3-phosphate (R01068, EC 4.1.2.13). Catalysed by fructose-bisphosphate aldolase, class II: LBWT_44660; fructose-bisphosphate aldolase, class I: LBWT_29960, LBWT_56180.

Further reactions
* N-Succinyl-2-L-amino-6-oxoheptanedioate => N-Succinyl-LL-2,6-diaminoheptanedioate. N-Succinyl-LL-2,6-diaminoheptanedioate + 2-Oxoglutarate <=> N-Succinyl-2-L-amino-6-oxoheptanedioate + L-Glutamate (R04475, EC 2.6.1.17). Catalysed by acetylornithine/N-succinyldiaminopimelate aminotransferase: LBWT_47460.
* L-Threonine => 2-Oxobutanoate. L-Threonine <=> 2-Oxobutanoate + Ammonia (R00996, EC 4.3.1.19). Catalysed by threonine dehydratase: LBWT_37170.
* L-Methionine => S-Adenosyl-L-methionine. Orthophosphate + Diphosphate + S-Adenosyl-L-methionine <=> ATP + L-Methionine + H2O (R00177, EC 2.5.1.6). Catalysed by S-adenosylmethionine synthetase: LBWT_42450.
* 3-Phospho-D-glycerate <=> 3-Phosphonooxypyruvate. 3-Phospho-D-glycerate + NAD+ <=> 3-Phosphonooxypyruvate + NADH + H+ (R01513, EC 1.1.1.95). Catalysed by D-3-phosphoglycerate dehydrogenase / 2-oxoglutarate reductase: LBWT_2090.
* 3-(4-Hydroxyphenyl)pyruvate => L-Tyrosine. L-Tyrosine + 2-Oxoglutarate <=> 3-(4-Hydroxyphenyl)pyruvate + L-Glutamate (R00734, EC 2.6.1.1, 2.6.1.9). Catalysed by aspartate aminotransferase: LBWT_16850, LBWT_6970; histidinol-phosphate aminotransferase: LBWT_44470, LBWT_47880.
* L-Arogenate => L-Phenylalanine. L-Arogenate <=> L-Phenylalanine + H2O + CO2 (R00691, EC 4.2.1.51). Catalysed by prephenate dehydratase: LBWT_32930.
* D-Ribose 5-phosphate => 5-Phospho-alpha-D-ribose 1-diphosphate. ATP + D-Ribose 5-phosphate <=> AMP + 5-Phospho-alpha-D-ribose 1-diphosphate (R01049, EC 2.7.6.1). Catalysed by ribose-phosphate pyrophosphokinase: LBWT_42690.
* 3-Methyl-2-oxobutanoic acid => alpha-Isopropylmalate. alpha-Isopropylmalate + CoA <=> Acetyl-CoA + 3-Methyl-2-oxobutanoic acid + H2O (R01213, EC 2.3.3.13). Catalysed by 2-isopropylmalate synthase: LBWT_35020, LBWT_49080.
* alpha-Isopropylmalate => (2R,3S)-3-Isopropylmalate. (2R,3S)-3-Isopropylmalate <=> alpha-Isopropylmalate (R10170, EC 4.2.1.33). Catalysed by 3-isopropylmalate/(R)-2-methylmalate dehydratase large subunit: LBWT_42100; 3-isopropylmalate/(R)-2-methylmalate dehydratase small subunit: LBWT_48310.
* (2R,3S)-3-Isopropylmalate => 4-Methyl-2-oxopentanoate. (2R,3S)-3-Isopropylmalate + NAD+ <=> 4-Methyl-2-oxopentanoate + CO2 + NADH + H+ (R10052, EC 1.1.1.85). Catalysed by 3-isopropylmalate dehydrogenase: LBWT_51060.
* L-Aspartate <=> Oxaloacetate. L-Aspartate + 2-Oxoglutarate <=> Oxaloacetate + L-Glutamate (R00355, EC 2.6.1.1). Catalysed by aspartate aminotransferase: LBWT_16850, LBWT_6970.
* L-Aspartate => L-Asparagine. ATP + L-Aspartate + L-Glutamine + H2O <=> AMP + Diphosphate + L-Asparagine + L-Glutamate (R00578, EC 6.3.5.4). Catalysed by asparagine synthase (glutamine-hydrolysing): LBWT_34120, LBWT_35800, LBWT_690.
* L-Glutamate => L-Glutamine. ATP + L-Glutamate + Ammonia <=> ADP + Orthophosphate + L-Glutamine (R00253, EC 6.3.1.2). Catalysed by glutamine synthetase: LBWT_16160, LBWT_37140, LBWT_41490, LBWT_8910.
* L-Glutamine => L-Glutamate. 2 L-Glutamate + NADP+ <=> L-Glutamine + 2-Oxoglutarate + NADPH + H+ (R00114, EC 1.4.1.13). Catalysed by glutamate synthase (NADPH) small chain: LBWT_36920.
* Glycine <=> L-Serine. 5,10-Methylenetetrahydrofolate + Glycine + H2O <=> Tetrahydrofolate + L-Serine (R00945, EC 2.1.2.1). Catalysed by glycine hydroxymethyltransferase: LBWT_32210.
* L-Serine => Pyruvate. L-Serine <=> Pyruvate + Ammonia (R00220, EC 4.3.1.19). Catalysed by threonine dehydratase: LBWT_37170.
* (S)-1-Pyrroline-5-carboxylate => L-Proline. L-Proline + NAD+ <=> (S)-1-Pyrroline-5-carboxylate + NADH + H+ (R01248, EC 1.5.1.2). Catalysed by pyrroline-5-carboxylate reductase: LBWT_9020.
* O-Phospho-L-serine => L-Cysteine. O-Phospho-L-serine + Hydrogen sulfide <=> L-Cysteine + Orthophosphate (R07274, EC 2.5.1.47). Catalysed by cysteine synthase: LBWT_13970, LBWT_25880, LBWT_40280, LBWT_6090.
* L-Histidinol => L-Histidine. L-Histidinol + 2 NAD+ + H2O <=> L-Histidine + 2 NADH + 2 H+ (R01158, EC 1.1.1.23). Catalysed by histidinol dehydrogenase: LBWT_330.
* L-Leucine <=> 4-Methyl-2-oxopentanoate. L-Leucine + 2-Oxoglutarate <=> 4-Methyl-2-oxopentanoate + L-Glutamate (R01090, EC 2.6.1.42). Catalysed by branched-chain amino acid aminotransferase: LBWT_30320, LBWT_35370.

Name of this pathway: Biosynthesis of amino acids - Leptolyngbya boryana
KEGG pathway lbo01230
Class: Pathway map

This map presents a modular architecture of the biosynthesis pathways of twenty amino acids, which may be viewed as consisting of the core part and its extensions. The core part is the KEGG module for conversion of three-carbon compounds from glyceraldehyde-3P to pyruvate, together with the pathways around serine and glycine. This KEGG module is the most conserved one in the KEGG MODULE database and is found in almost all the completely sequenced genomes. The extensions are the pathways containing the reaction modules RM001, RM033, RM032, and RM002 for biosynthesis of branched-chain amino acids (left) and basic amino acids (bottom), and the pathways for biosynthesis of histidine and aromatic amino acids (top right). It is interesting to note that the so-called essential amino acids that cannot be synthesized in human and other organisms generally appear in these extensions. Furthermore, the bottom extension of basic amino acids appears to be most divergent containing multiple pathways for lysine biosynthesis and multiple gene sets for arginine biosynthesis.

Modules complete in this genome
* Lysine biosynthesis, DAP aminotransferase pathway, aspartate => lysine (M00527)
* Valine/isoleucine biosynthesis, pyruvate => valine / 2-oxobutanoate => isoleucine (M00019)
* Cysteine biosynthesis, serine => cysteine (M00021)
* Tryptophan biosynthesis, chorismate => tryptophan (M00023)
* Ornithine biosynthesis, glutamate => ornithine (M00028)
* Citrate cycle, first carbon oxidation, oxaloacetate => 2-oxoglutarate (M00010)
* Glycolysis, core module involving three-carbon compounds (M00002)
* PRPP biosynthesis, ribose-5P => PRPP (M00005)
* Pentose phosphate pathway, non-oxidative phase, fructose-6P => ribose-5P (M00007)
* Proline biosynthesis, glutamate => proline (M00015)
* Threonine biosynthesis, aspartate => homoserine => threonine (M00018)
* Isoleucine biosynthesis, threonine => 2-oxobutanoate => isoleucine (M00570)
* Leucine biosynthesis, 2-oxoisovalerate => 2-oxoisocaproate (M00432)
* Arginine biosynthesis, ornithine => arginine (M00844)
